BiGGr 562_50216: Tyrosine, Tryptophan, and Phenylalanine Metabolism
Organism: Escherichia coli (genome 562.50216)
24 reactions and 24 genes.
The model file names no subsystems; reactions are grouped by the subsystem or pathway that their identifiers have in BiGG, VMH, KEGG or MetaCyc, so a group may be only a fragment of its pathway.

1. 3-deoxy-D-arabino-heptulosonate 7-phosphate synthetase, EC 2.5.1.54
   D-erythrose 4-phosphate(2-) + water + phosphonatoenolpyruvate -> 7-phospho-2-dehydro-3-deoxy-D-arabino-heptonate + hydrogenphosphate  (cytosol)
   Genes: KMAFMOPC_01506 or KMAFMOPC_03416 or KMAFMOPC_02435

2. 3-dehydroquinate synthase, EC 4.2.3.4
   7-phospho-2-dehydro-3-deoxy-D-arabino-heptonate -> 3-dehydroquinate + hydrogenphosphate  (cytosol)
   Genes: KMAFMOPC_00768

3. 3-dehydroquinate dehydratase, irreversible, EC 4.2.1.10
   3-dehydroquinate -> 3-dehydroshikimate + water  (cytosol)
   Genes: KMAFMOPC_02449

4. shikimate dehydrogenase, EC 1.1.1.25, 1.1.1.282
   3-dehydroshikimate + hydron + NADPH(4-) <-> NADP(3-) + shikimate  (cytosol)
   Genes: KMAFMOPC_00876 or KMAFMOPC_02450

5. Quinate dehydrogenase (NADP)
   NADP(3-) + (-)-quinic acid -> 3-dehydroquinate + 2 hydron + NADPH(4-)  (cytosol)
   Genes: KMAFMOPC_02450

6. indole-3-glycerol-phosphate synthase, EC 4.1.1.48
   1-(2-carboxylatophenylamino)-1-deoxy-D-ribulose 5-phosphate(3-) + hydron -> (1S,2R)-1-C-(indol-3-yl)glycerol 3-phosphate(2-) + carbon dioxide + water  (cytosol)
   Genes: KMAFMOPC_02875

7. tryptophan synthase (indoleglycerol phosphate), EC 4.1.2.8, 4.2.1.20
   (1S,2R)-1-C-(indol-3-yl)glycerol 3-phosphate(2-) -> glyceraldehyde 3-phosphate(2-) + 3H-indole  (cytosol)
   Genes: KMAFMOPC_02877 and KMAFMOPC_02876

8. Tryptophanase (L-tryptophan), EC 4.1.99.1
   water + L-tryptophan zwitterion <-> 3H-indole + ammonium + pyruvate  (cytosol)
   Genes: KMAFMOPC_00408

9. tryptophan synthase (indole), EC 4.2.1.122, 4.2.1.20
   3H-indole + L-serine -> water + L-tryptophan zwitterion  (cytosol)
   Genes: KMAFMOPC_02877 and KMAFMOPC_02876

10. tryptophan synthase (indoleglycerol phosphate), EC 4.2.1.20
   (1S,2R)-1-C-(indol-3-yl)glycerol 3-phosphate(2-) + L-serine -> glyceraldehyde 3-phosphate(2-) + water + L-tryptophan zwitterion  (cytosol)
   Genes: KMAFMOPC_02877 and KMAFMOPC_02876

11. prephenate dehydratase, EC 4.2.1.51, 4.2.1.91
   hydron + prephenate(2-) -> carbon dioxide + water + keto-phenylpyruvate  (cytosol)
   Genes: KMAFMOPC_01508

12. phenylalanine transaminase, EC 2.6.1.1, 2.6.1.5, 2.6.1.57
   2-oxoglutarate(2-) + L-phenylalanine zwitterion <-> L-glutamate(1-) + keto-phenylpyruvate  (cytosol)
   Genes: KMAFMOPC_00059 or KMAFMOPC_03214 or KMAFMOPC_00347

13. tyrosine transaminase, EC 2.6.1.1, 2.6.1.5, 2.6.1.57
   2-oxoglutarate(2-) + L-tyrosine <-> 3-(4-hydroxyphenyl)pyruvate + L-glutamate(1-)  (cytosol)
   Genes: KMAFMOPC_00059 or KMAFMOPC_03214 or KMAFMOPC_00347

14. shikimate kinase, EC 2.7.1.71
   ATP(4-) + shikimate -> ADP(3-) + hydron + 3-phosphonatoshikimate(3-)  (cytosol)
   Genes: KMAFMOPC_00767 or KMAFMOPC_03756

15. 3-phosphoshikimate 1-carboxyvinyltransferase, EC 2.5.1.19
   phosphonatoenolpyruvate + 3-phosphonatoshikimate(3-) <-> 5-O-(1-carboxylatovinyl)-3-phosphonatoshikimate + hydrogenphosphate  (cytosol)
   Genes: KMAFMOPC_03236

16. chorismate synthase, EC 4.2.3.5
   5-O-(1-carboxylatovinyl)-3-phosphonatoshikimate -> chorismate(2-) + hydrogenphosphate  (cytosol)
   Genes: KMAFMOPC_01765

17. anthranilate synthase, EC 4.1.3.27
   chorismate(2-) + L-glutamine -> anthranilate + L-glutamate(1-) + hydron + pyruvate  (cytosol)
   Genes: KMAFMOPC_02874 and KMAFMOPC_02873

18. anthranilate phosphoribosyltransferase, EC 2.4.2.18
   anthranilate + 5-O-phosphonato-alpha-D-ribofuranosyl diphosphate(5-) -> diphosphate(3-) + N-(5-phosphonato-beta-D-ribosyl)anthranilate  (cytosol)
   Genes: KMAFMOPC_02874

19. phosphoribosylanthranilate isomerase (irreversible), EC 5.3.1.24
   N-(5-phosphonato-beta-D-ribosyl)anthranilate -> 1-(2-carboxylatophenylamino)-1-deoxy-D-ribulose 5-phosphate(3-)  (cytosol)
   Genes: KMAFMOPC_02875

20. acetyl-CoA:anthranilate acetyltransferase
   acetyl-CoA(4-) + anthranilate -> N-acetylanthranilate + coenzyme A(4-)  (cytosol)
   Genes: KMAFMOPC_02660

21. chorismate mutase, EC 5.4.99.5
   chorismate(2-) -> prephenate(2-)  (cytosol)
   Genes: KMAFMOPC_01508 or KMAFMOPC_01507

22. prephenate dehydrogenase, EC 1.3.1.12
   NAD(1-) + prephenate(2-) -> 3-(4-hydroxyphenyl)pyruvate + carbon dioxide + NADH(2-)  (cytosol)
   Genes: KMAFMOPC_01507

23. phospho-L-tyrosine phosphatase (periplasmic)
   water + O(4)-phosphonatotyrosine(2-) -> hydrogenphosphate + L-tyrosine  (periplasm)
   Genes: KMAFMOPC_00057

24. Quinate dehydrogenase, EC 1.1.1.24, 1.1.1.282
   NAD(1-) + (-)-quinic acid -> 3-dehydroquinate + 2 hydron + NADH(2-)  (cytosol)
   Genes: KMAFMOPC_02450